One subsystem of BF_LR_Cellulose (itsamit/BovineGut), a genome-scale metabolic model of an organism or community that the file does not name: 35 reactions and 25 genes.
The model file names no subsystems; reactions are grouped by the subsystem or pathway that their identifiers have in BiGG, VMH, KEGG or MetaCyc, so a group may be only a fragment of its pathway.

1. ATP:shikimate 3-phosphotransferase, EC 2.7.1.71
   Shikimate + ATP <-> 3-phosphoshikimate + ADP + H+  (c0bf)
   Genes: fig|6666666.1032887.peg.3744 or fig|6666666.1032887.peg.623

2. Phosphoenolpyruvate:3-phosphoshikimate 5-O-(1-carboxyvinyl)-transferase, EC 2.5.1.19
   Phosphoenolpyruvate + 3-phosphoshikimate <-> Phosphate + 5-O--1-Carboxyvinyl-3-phosphoshikimate  (c0bf)

3. 5 O 1 Carboxyvinyl 3 phosphoshikimate phosphate lyase chorismate forming, EC 4.2.3.5
   5-O--1-Carboxyvinyl-3-phosphoshikimate -> Phosphate + Chorismate  (c0bf)
   Genes: fig|6666666.1032887.peg.41

4. Chorismate pyruvate-lyase (amino-accepting), EC 4.1.3.27
   Chorismate + L-Glutamine -> Anthranilate + Pyruvate + L-Glutamate + H+  (c0bf)
   Genes: (fig|6666666.1032887.peg.937) and (fig|6666666.1032887.peg.938)

5. N 5 Phospho D ribosylanthranilate pyrophosphate phosphoribosyl transferase, EC 2.4.2.18
   Anthranilate + PRPP -> PPi + H+ + N-5-phosphoribosyl-anthranilate  (c0bf)
   Genes: fig|6666666.1032887.peg.3305

6. N-(5-Phospho-beta-D-ribosyl)anthranilate ketol-isomerase, EC 5.3.1.24
   N-5-phosphoribosyl-anthranilate <-> 1-(2-carboxyphenylamino)-1-deoxyribulose 5-phosphate  (c0bf)
   Genes: fig|6666666.1032887.peg.3303

7. 1 2 Carboxyphenylamino 1 deoxy D ribulose 5 phosphate carboxy lyasecyclizing, EC 4.1.1.48
   H+ + 1-(2-carboxyphenylamino)-1-deoxyribulose 5-phosphate -> H2O + CO2 + Indoleglycerol phosphate  (c0bf)
   Genes: fig|6666666.1032887.peg.3304

8. 1S 2R 1 C indol 3 ylglycerol 3 phosphate D glyceraldehyde 3 phosphate lyase, EC 4.1.2.8, 4.2.1.20
   Indoleglycerol phosphate <-> Glyceraldehyde3-phosphate + indol  (c0bf)
   Genes: (fig|6666666.1032887.peg.3302) and (fig|6666666.1032887.peg.3301)

9. L serine hydro lyase adding indole L tryptophan forming, EC 4.2.1.122, 4.2.1.20
   L-Serine + indol -> L-Tryptophan + H2O  (c0bf)
   Genes: (fig|6666666.1032887.peg.3302) and (fig|6666666.1032887.peg.3301)

10. chorismate pyruvate lyase amino accepting anthranilate forming, EC 4.1.3.27
   NH3 + Chorismate -> H2O + Pyruvate + H+ + Anthranilate  (c0bf)
   Genes: (fig|6666666.1032887.peg.937) and (fig|6666666.1032887.peg.938)

11. Chorismate pyruvatemutase, EC 5.4.99.5
   Chorismate -> Prephenate  (c0bf)

12. Prephenate:NAD+ oxidoreductase(decarboxylating), EC 1.3.1.12
   Prephenate + NAD -> p-hydroxyphenylpyruvate + NADH + CO2  (c0bf)
   Genes: fig|6666666.1032887.peg.2375

13. Prephenate:NADP+ oxidoreductase(decarboxylating), EC 1.3.1.13
   NADP + Prephenate -> NADPH + CO2 + p-hydroxyphenylpyruvate  (c0bf)
   Genes: fig|6666666.1032887.peg.2375

14. prephenate hydro lyase decarboxylating phenylpyruvate forming, EC 4.2.1.51, 4.2.1.91
   H+ + Prephenate -> Phenylpyruvate + H2O + CO2  (c0bf)
   Genes: fig|6666666.1032887.peg.957 or fig|6666666.1032887.peg.3545

15. L arogenate 2 oxoglutarate aminotransferase, EC 2.6.1.57, 2.6.1.78
   Pretyrosine + Oxaloacetate <-> L-Aspartate + Prephenate  (c0bf)
   Genes: fig|6666666.1032887.peg.4031

16. L arogenate hydro lyase decarboxylating L phenylalanine forming, EC 4.2.1.51, 4.2.1.91
   H+ + Pretyrosine -> H2O + CO2 + L-Phenylalanine  (c0bf)
   Genes: fig|6666666.1032887.peg.3545

17. Phosphoenolpyruvate D erythrose 4 phosphate C 1 carboxyvinyltransferase phosphate hydrolysing 2 carboxy 2 oxoethyl forming, EC 2.5.1.54, 4.1.2.15
   H2O + Phosphoenolpyruvate + D-Erythrose4-phosphate -> Phosphate + DAHP  (c0bf)
   Genes: unknown genes and (fig|6666666.1032887.peg.923)

18. 2 Dehydro 3 deoxy D arabino heptonate 7 phosphate phosphate lyase cyclyzing, EC 4.2.3.4
   DAHP -> 5-Dehydroquinate + Phosphate  (c0bf)
   Genes: fig|6666666.1032887.peg.1113

19. 3-Dehydroquinate hydro-lyase, EC 4.2.1.10
   5-Dehydroquinate -> 3-Dehydroshikimate + H2O  (c0bf)
   Genes: fig|6666666.1032887.peg.622

20. Shikimate:NADP+ 3-oxidoreductase, EC 1.1.1.25, 1.1.1.282
   NADP + Shikimate <-> NADPH + H+ + 3-Dehydroshikimate  (c0bf)

21. ATP:shikimate 3-phosphotransferase, EC 2.7.1.71
   Shikimate + ATP <-> 3-phosphoshikimate + ADP + H+  (c0lr)
   Genes: fig|6666666.1104740.peg.1748

22. Phosphoenolpyruvate:3-phosphoshikimate 5-O-(1-carboxyvinyl)-transferase, EC 2.5.1.19
   Phosphoenolpyruvate + 3-phosphoshikimate <-> Phosphate + 5-O--1-Carboxyvinyl-3-phosphoshikimate  (c0lr)

23. 5 O 1 Carboxyvinyl 3 phosphoshikimate phosphate lyase chorismate forming, EC 4.2.3.5
   5-O--1-Carboxyvinyl-3-phosphoshikimate -> Chorismate + Phosphate  (c0lr)
   Genes: fig|6666666.1104740.peg.1744

24. Chorismate pyruvate-lyase (amino-accepting), EC 4.1.3.27
   L-Glutamine + Chorismate -> Anthranilate + Pyruvate + L-Glutamate + H+  (c0lr)

25. N-(5-Phospho-D-ribosyl)anthranilate:pyrophosphate phosphoribosyl-transferase, EC 2.4.2.18
   Anthranilate + PRPP -> N-5-phosphoribosyl-anthranilate + PPi + H+  (c0lr)

26. N-(5-Phospho-beta-D-ribosyl)anthranilate ketol-isomerase, EC 5.3.1.24
   N-5-phosphoribosyl-anthranilate <-> 1-(2-carboxyphenylamino)-1-deoxyribulose 5-phosphate  (c0lr)

27. 1-(2-Carboxyphenylamino)-1-deoxy-D-ribulose-5-phosphate carboxy-lyase(cyclizing), EC 4.1.1.48
   H+ + 1-(2-carboxyphenylamino)-1-deoxyribulose 5-phosphate -> Indoleglycerol phosphate + H2O + CO2  (c0lr)

28. Chorismate pyruvatemutase, EC 5.4.99.5
   Chorismate -> Prephenate  (c0lr)

29. Prephenate:NAD+ oxidoreductase(decarboxylating), EC 1.3.1.12
   Prephenate + NAD -> p-hydroxyphenylpyruvate + NADH + CO2  (c0lr)
   Genes: fig|6666666.1104740.peg.1747

30. Prephenate:NADP+ oxidoreductase(decarboxylating), EC 1.3.1.13
   NADP + Prephenate -> NADPH + CO2 + p-hydroxyphenylpyruvate  (c0lr)
   Genes: fig|6666666.1104740.peg.1747

31. L arogenate 2 oxoglutarate aminotransferase, EC 2.6.1.57, 2.6.1.78
   Pretyrosine + Oxaloacetate <-> L-Aspartate + Prephenate  (c0lr)
   Genes: fig|6666666.1104740.peg.1317

32. Shikimate NADP plus 3 oxidoreductase, EC 1.1.1.25, 1.1.1.282
   NADP + Shikimate <-> 3-Dehydroshikimate + NADPH + H+  (c0lr)
   Genes: fig|6666666.1104740.peg.2134

33. Phosphoenolpyruvate D erythrose 4 phosphate C 1 carboxyvinyltransferase phosphate hydrolysing 2 carboxy 2 oxoethyl forming, EC 2.5.1.54, 4.1.2.15
   H2O + Phosphoenolpyruvate + D-Erythrose4-phosphate -> Phosphate + DAHP  (c0lr)
   Genes: (fig|6666666.1104740.peg.1200) and unknown genes

34. 2 Dehydro 3 deoxy D arabino heptonate 7 phosphate phosphate lyase cyclyzing, EC 4.2.3.4
   DAHP -> 5-Dehydroquinate + Phosphate  (c0lr)
   Genes: fig|6666666.1104740.peg.1199

35. 3-Dehydroquinate hydro-lyase, EC 4.2.1.10
   5-Dehydroquinate -> H2O + 3-Dehydroshikimate  (c0lr)
   Genes: fig|6666666.1104740.peg.2133

Genes: fig|6666666.1032887.peg.3302, fig|6666666.1032887.peg.3301, fig|6666666.1032887.peg.3744, fig|6666666.1032887.peg.623, fig|6666666.1032887.peg.2375, fig|6666666.1032887.peg.1113, fig|6666666.1032887.peg.937, fig|6666666.1032887.peg.938, fig|6666666.1032887.peg.957, fig|6666666.1032887.peg.3545, fig|6666666.1032887.peg.41, fig|6666666.1032887.peg.4031, fig|6666666.1032887.peg.3303, fig|6666666.1032887.peg.3305, fig|6666666.1032887.peg.622, fig|6666666.1032887.peg.923, fig|6666666.1032887.peg.3304, fig|6666666.1104740.peg.1748, fig|6666666.1104740.peg.1747, fig|6666666.1104740.peg.1199, fig|6666666.1104740.peg.2134, fig|6666666.1104740.peg.1744, fig|6666666.1104740.peg.1317, fig|6666666.1104740.peg.2133, fig|6666666.1104740.peg.1200

Subsystem: Phenylalanine, tyrosine and tryptophan biosynthesis